Exchange and demand reactions in Stenotrophomonas acidaminiphila
Subsystem of KBase model GCF_001314305.1, a genome-scale metabolic model of Stenotrophomonas acidaminiphila. It holds 61 reactions.

Boundary reactions, extracellular space, leaves the system: CO2; L-Alanine; Succinate; Fumarate; L-Arginine; ARSENOBETAINE; (R)-3-Hydroxybutanoate; Ornithine; BET; D-Methionine; Salicin; Sorbitol; Dulcose; D-Mannose; Hg2+; D-Mannitol; Sucrose; L-Lactate; Maltose; Nicotinamide ribonucleotide; ocdca; HYXN; L-methionine R-oxide; Palmitate; Ursin; Spermidine; H2S2O3; 4-Hydroxy-benzylalcohol; Cd2+; Cbl; Myristic acid; L-Methionine S-oxide; L-Glutamate; GLUM; PPi; Putrescine; Pb; N-Acetyl-D-glucosamine; L-Methionine; TRHL; D-Fructose.

Boundary reactions, extracellular space, both ways: Fe2+; Co2+; Mg; Zn2+; Mn2+; Cl-; fe3; D-Glucose; NH3; Na+; Phosphate; Ca2+; K+; O2; H+; H2O; Cu2+; Sulfate.

Boundary reactions, cytosol, leaves the system: S-Adenosyl-4-methylthio-2-oxobutanoate; Biomass.